1719.86 (emmamglass/PATHGENN): genome-scale metabolic model of Corynebacterium pseudotuberculosis
File 1719.86.sbml in the GitHub repository emmamglass/PATHGENN.

The model has 1011 reactions, 1077 metabolites and 740 genes. Metabolites by compartment: cytosol 1038, extracellular 39.
The model file names no subsystems; reactions are grouped by the subsystem or pathway that their identifiers have in BiGG, VMH, KEGG or MetaCyc, so a group may be only a fragment of its pathway.

Subsystems (reactions, genes):
- Reactions with no subsystem: 85, 79
- Purine metabolism: 78, 78
- Pyrimidine metabolism: 59, 43
- Porphyrin and chlorophyll metabolism: 44, 46
- Exchange and demand reactions: 44, 0
- Transport: 35, 0
- Fatty acid biosynthesis: 34, 9
- Glycolysis / Gluconeogenesis: 28, 38
- Glycine, serine and threonine metabolism: 22, 28
- Metabolism of xenobiotics by cytochrome P450: 20, 3
- Ubiquinone and other terpenoid-quinone biosynthesis: 19, 17
- Phenylalanine, tyrosine and tryptophan biosynthesis: 18, 25
- Arginine and proline metabolism: 18, 18
- Pentose phosphate pathway: 17, 19
- Valine, leucine and isoleucine biosynthesis: 17, 12
- Alanine, aspartate and glutamate metabolism: 17, 20
- Terpenoid backbone biosynthesis: 15, 12
- Amino sugar and nucleotide sugar metabolism: 15, 12
- Cysteine and methionine metabolism: 15, 24
- One carbon pool by folate: 15, 14
- Starch and sucrose metabolism: 14, 16
- Nicotinate and nicotinamide metabolism: 14, 15
- Pantothenate and CoA biosynthesis: 13, 12
- Folate biosynthesis: 13, 14
- Fatty acid elongation: 13, 5
- Glycerophospholipid metabolism: 12, 12
- Citrate cycle (TCA cycle): 12, 13
- Valine, leucine and isoleucine degradation: 11, 16
- Pyruvate metabolism: 10, 16
- Fructose and mannose metabolism: 10, 13
- Histidine metabolism: 10, 14
- Riboflavin metabolism: 10, 10
- Lysine biosynthesis: 10, 21
- Drug metabolism - other enzymes: 9, 12
- Glycerolipid metabolism: 8, 17
- Peptidoglycan biosynthesis: 8, 10
- Galactose metabolism: 8, 11
- Vitamin B6 metabolism: 7, 4
- Tryptophan metabolism: 7, 7
- Fatty Acid Degradation: 7, 9
- Glyoxylate and dicarboxylate metabolism: 7, 16
- Methane metabolism: 7, 8
- Biotin metabolism: 6, 8
- Nitrogen metabolism: 6, 10
- Tyrosine metabolism: 6, 5
- Phenylalanine metabolism: 6, 14
- Streptomycin biosynthesis: 6, 10
- Propanoate metabolism: 6, 10
- Limonene and pinene degradation: 6, 5
- Glucosinolate biosynthesis: 6, 1
- Thiamine metabolism: 6, 5
- Glutathione metabolism: 5, 9
- Selenocompound metabolism: 4, 11
- Drug metabolism - cytochrome P450: 4, 3
- Sulfur metabolism: 4, 8
- C5-Branched dibasic acid metabolism: 4, 4
- D-Glutamine and D-glutamate metabolism: 3, 5
- Chloroalkane and chloroalkene degradation: 3, 4
- Lipopolysaccharide biosynthesis: 3, 3
- Retinol metabolism: 3, 4
- Benzoate degradation: 3, 5
- fatty acid beta-oxidation II (peroxisome): 3, 2
- Pentose and glucuronate interconversions: 3, 4
- beta-Alanine metabolism: 3, 6
- Lysine degradation: 3, 4
- Aminobenzoate degradation: 3, 4
- Clavulanic acid biosynthesis: 3, 1
- Nitrotoluene degradation: 3, 1
- phytyl diphosphate biosynthesis: 3, 1
- Carotenoid biosynthesis: 3, 1
- molybdenum cofactor biosynthesis: 2, 6
- D-Alanine metabolism: 2, 4
- Naphthalene degradation: 2, 2
- Butirosin and neomycin biosynthesis: 2, 6
- Phenylpropanoid biosynthesis: 2, 2
- Inositol phosphate metabolism: 2, 3
- Phosphonate and phosphinate metabolism: 2, 2
- Cyanoamino acid metabolism: 2, 1
- Biosynthesis of ansamycins: 2, 2
- Taurine and hypotaurine metabolism: 2, 2
- Carbon fixation in photosynthetic organisms: 2, 2
- Sphingolipid metabolism: 2, 2
- Aminoacyl-tRNA biosynthesis: 2, 3
- Arachidonic acid metabolism: 2, 2
- enterobacterial common antigen biosynthesis: 1, 1
- superpathway of cytosolic glycolysis (plants), pyruvate dehydrogenase and TCA cycle: 1, 6
- Biosynthesis of unsaturated fatty acids: 1, 3
- cyanate degradation: 1, 3
- superpathway of seleno-compound metabolism: 1, 1
- glycerol degradation V: 1, 5
- pyruvate fermentation to acetate and lactate I: 1, 5
- Ascorbate and aldarate metabolism: 1, 3
- Lipoic acid metabolism: 1, 1
- unsaturated, even numbered fatty acid beta-oxidation: 1, 4
- N-Glycan biosynthesis: 1, 3
- Penicillin and cephalosporin biosynthesis: 1, 1
- Steroid hormone biosynthesis: 1, 1
- L-idonate degradation: 1, 1
- Styrene degradation: 1, 2
- Geraniol degradation: 1, 3
- Biosynthesis of type II polyketide products: 1, 1
- Ether lipid metabolism: 1, 1
- Carbon fixation pathways in prokaryotes: 1, 1
- Steroid degradation: 1, 1
- Butanoate metabolism: 1, 1
- Chlorocyclohexane and chlorobenzene degradation: 1, 1
- Glycosphingolipid biosynthesis - ganglio series: 1, 1
- poly(ribitol phosphate) wall teichoic acid biosynthesis I (B. subtilis): 1, 0
- rubber biosynthesis: 1, 0
- iron reduction and absorption: 1, 0
- L-lysine biosynthesis I: 1, 0
- Toluene degradation: 1, 0
- superpathway of fatty acid biosynthesis II (plant): 1, 0
- nitrate reduction II (assimilatory): 1, 0
- vanillin biosynthesis I: 1, 0

Biomass reaction Biomass Reaction: 0.4 Protein biosynthesis + 0.15 RNA transcription + 0.05 DNA replication + 0.05 Lipid + 0.2 Cell Wall polymer + 0.2 Cofactor Pool + 20 H2O + 20 ATP => Biomass + 20 ADP + 20 Phosphate